A KEGG organism pathway
Organism: Rhodococcus sp. DK17 (Prokaryotes > Bacteria > Actinomycetota > Rhodococcus)
Derived from the reference map by orthology, which does not show that the pathway is active here.
Only part of this genome's gene assignments is listed here.

## Reactions
Sulfate => Adenylyl sulfate. ATP + Sulfate <=> Diphosphate + Adenylyl sulfate (R00529, EC 2.7.7.4). Catalysed by bifunctional enzyme CysN/CysC: cysC (PST05_06500), cysC (PST05_07760); sulfate adenylyltransferase subunit 2: cysD (PST05_06435), cysD (PST05_06495), cysD (PST05_07765).
(2S,4S)-4-Hydroxy-2,3,4,5-tetrahydrodipicolinate => 2,3,4,5-Tetrahydrodipicolinate. 2,3,4,5-Tetrahydrodipicolinate + NAD+ + H2O <=> (2S,4S)-4-Hydroxy-2,3,4,5-tetrahydrodipicolinate + NADH + H+ (R04198, EC 1.17.1.8). Catalysed by 4-hydroxy-tetrahydrodipicolinate reductase: dapB (PST05_34270).
(2S,4S)-4-Hydroxy-2,3,4,5-tetrahydrodipicolinate => 2,3,4,5-Tetrahydrodipicolinate. 2,3,4,5-Tetrahydrodipicolinate + NADP+ + H2O <=> (2S,4S)-4-Hydroxy-2,3,4,5-tetrahydrodipicolinate + NADPH + H+ (R04199, EC 1.17.1.8). Catalysed by 4-hydroxy-tetrahydrodipicolinate reductase: dapB.

The pathway described above: Monobactam biosynthesis - Rhodococcus sp. DK17
KEGG pathway rhdk00261
Class: Metabolism > Biosynthesis of other secondary metabolites
